# Metabolic pathways - Caldimonas aquatica (part 4 of 7)
KEGG pathway saqa01100
Organism: Caldimonas aquatica (Prokaryotes > Bacteria > Betaproteobacteria > Caldimonas)
The steps and any description are KEGG's general ones. This genome's genes are matched to them by orthology.

Reductive citrate cycle (Arnon-Buchanan cycle) (module M00173, partly present):
10) Isocitrate <=> cis-Aconitate. Reaction R01900 (acnA, acnB), as in step 2 of module M00009.
11) cis-Aconitate <=> Citrate. Reaction R01325 (acnA, acnB), as in step 2 of module M00009.
12) Citrate <=> (3S)-Citryl-CoA. Reaction R01322. No gene is listed for this step.
13) (3S)-Citryl-CoA <=> Oxaloacetate + Acetyl-CoA. Reaction R00354. No gene is listed for this step.

Phenylacetate degradation, phenylaxetate => acetyl-CoA/succinyl-CoA (module M00878, partly present):
1) Phenylacetic acid <=> Phenylacetyl-CoA. ATP + Phenylacetic acid + CoA <=> AMP + Diphosphate + Phenylacetyl-CoA (R02539, EC 6.2.1.30). Catalysed by phenylacetate-CoA ligase: paaF (OMP39_14495).
2) Phenylacetyl-CoA <=> 2-(1,2-Epoxy-1,2-dihydrophenyl)acetyl-CoA. Phenylacetyl-CoA + Oxygen + NADPH + H+ <=> 2-(1,2-Epoxy-1,2-dihydrophenyl)acetyl-CoA + H2O + NADP+ (R09838, EC 1.14.13.149). Catalysed by ring-1,2-phenylacetyl-CoA epoxidase subunit PaaA: paaA (OMP39_14500); ring-1,2-phenylacetyl-CoA epoxidase subunit PaaB: paaB (OMP39_14505); ring-1,2-phenylacetyl-CoA epoxidase subunit PaaC: paaC (OMP39_14510); ring-1,2-phenylacetyl-CoA epoxidase subunit PaaD: paaJ (OMP39_14515); ring-1,2-phenylacetyl-CoA epoxidase subunit PaaE: paaK (OMP39_14520).
3) 2-(1,2-Epoxy-1,2-dihydrophenyl)acetyl-CoA <=> 2-Oxepin-2(3H)-ylideneacetyl-CoA (R09837, EC 5.3.3.18). Catalysed by 2-(1,2-epoxy-1,2-dihydrophenyl)acetyl-CoA isomerase: OMP39_04945, paaG (OMP39_14485).
4) 2-Oxepin-2(3H)-ylideneacetyl-CoA <=> 3-Oxo-5,6-dehydrosuberyl-CoA semialdehyde. 2-Oxepin-2(3H)-ylideneacetyl-CoA + H2O <=> 3-Oxo-5,6-dehydrosuberyl-CoA semialdehyde (R09836, EC 3.3.2.12). Catalysed by oxepin-CoA hydrolase / 3-oxo-5,6-dehydrosuberyl-CoA semialdehyde dehydrogenase: paaZ (OMP39_14550).
5) 3-Oxo-5,6-dehydrosuberyl-CoA semialdehyde <=> 3-Oxo-5,6-dehydrosuberyl-CoA. 3-Oxo-5,6-dehydrosuberyl-CoA semialdehyde + NADP+ + H2O <=> 3-Oxo-5,6-dehydrosuberyl-CoA + NADPH + H+ (R09820, EC 1.2.1.91). Catalysed by oxepin-CoA hydrolase / 3-oxo-5,6-dehydrosuberyl-CoA semialdehyde dehydrogenase: paaZ.
6) 3-Oxo-5,6-dehydrosuberyl-CoA <=> 5-Carboxy-2-pentenoyl-CoA. 3-Oxo-5,6-dehydrosuberyl-CoA + CoA <=> 5-Carboxy-2-pentenoyl-CoA + Acetyl-CoA (R09839, EC 2.3.1.223). Catalysed by 2-(1,2-epoxy-1,2-dihydrophenyl)acetyl-CoA isomerase: OMP39_04945, paaG.
7) 5-Carboxy-2-pentenoyl-CoA <=> (3S)-3-Hydroxyadipyl-CoA. 5-Carboxy-2-pentenoyl-CoA + H2O <=> (3S)-3-Hydroxyadipyl-CoA (R06942, EC 4.2.1.17). Catalysed by enoyl-CoA hydratase: OMP39_03125.
8) (3S)-3-Hydroxyadipyl-CoA <=> 3-Oxoadipyl-CoA. (3S)-3-Hydroxyadipyl-CoA + NAD+ <=> 3-Oxoadipyl-CoA + NADH + H+ (R06941, EC 1.1.1.157). Catalysed by 3-hydroxybutyryl-CoA dehydrogenase: OMP39_04760.
9) 3-Oxoadipyl-CoA <=> Succinyl-CoA. Succinyl-CoA + Acetyl-CoA <=> CoA + 3-Oxoadipyl-CoA (R00829, EC 2.3.1.16). Catalysed by acetyl-CoA acyltransferase: OMP39_02545.

Methionine biosynthesis, aspartate => homoserine => methionine (module M00017, partly present):
1) L-Aspartate <=> 4-Phospho-L-aspartate. Reaction R00480 (OMP39_06780), as in step 1 of module M00016.
2) 4-Phospho-L-aspartate <=> L-Aspartate 4-semialdehyde. Reaction R02291 (asd), as in step 2 of module M00016.
3) L-Aspartate 4-semialdehyde <=> L-Homoserine. Reaction R01773 (OMP39_08420), as in step 3 of module M00018. Alternatively: Reaction R01775 (OMP39_08420), as in step 3 of module M00018.
4) L-Homoserine <=> O-Succinyl-L-homoserine. Succinyl-CoA + L-Homoserine <=> CoA + O-Succinyl-L-homoserine (R01777, EC 2.3.1.46). Catalysed by homoserine O-acetyltransferase/O-succinyltransferase: OMP39_00905.
5) O-Succinyl-L-homoserine <=> L-Cystathionine. Reaction R03260. No gene is listed for this step.
6) From the product of step 3: L-Homoserine <=> O-Phospho-L-homoserine. Reaction R01771 (OMP39_04780), as in step 4 of module M00018.
7) O-Phospho-L-homoserine <=> L-Cystathionine. Reaction R13363. No gene is listed for this step.
8) L-Cystathionine <=> L-Homocysteine. L-Cystathionine + H2O <=> L-Homocysteine + Ammonia + Pyruvate (R01286, EC 4.4.1.13). Catalysed by cysteine-S-conjugate beta-lyase: OMP39_08190.
9) L-Homocysteine <=> L-Methionine. 5-Methyltetrahydrofolate + L-Homocysteine <=> Tetrahydrofolate + L-Methionine (R00946, EC 2.1.1.13). Catalysed by 5-methyltetrahydrofolate--homocysteine methyltransferase: metH (OMP39_00845), OMP39_14080.

C5 isoprenoid biosynthesis, non-mevalonate pathway (module M00096, partly present):
1) D-Glyceraldehyde 3-phosphate + Pyruvate <=> 1-Deoxy-D-xylulose 5-phosphate. Pyruvate + D-Glyceraldehyde 3-phosphate <=> 1-Deoxy-D-xylulose 5-phosphate + CO2 (R05636, EC 2.2.1.7). Catalysed by 1-deoxy-D-xylulose-5-phosphate synthase: dxs (OMP39_04525).
2) 1-Deoxy-D-xylulose 5-phosphate <=> 2-C-Methyl-D-erythritol 4-phosphate. 2-C-Methyl-D-erythritol 4-phosphate + NADP+ <=> 1-Deoxy-D-xylulose 5-phosphate + NADPH + H+ (R05688, EC 1.1.1.267). Catalysed by 1-deoxy-D-xylulose-5-phosphate reductoisomerase: ispC (OMP39_08545).
3) 2-C-Methyl-D-erythritol 4-phosphate <=> 4-(Cytidine 5'-diphospho)-2-C-methyl-D-erythritol. 2-C-Methyl-D-erythritol 4-phosphate + CTP <=> 4-(Cytidine 5'-diphospho)-2-C-methyl-D-erythritol + Diphosphate (R05633, EC 2.7.7.60). Catalysed by 2-C-methyl-D-erythritol 4-phosphate cytidylyltransferase: ispD (OMP39_08255).
4) 4-(Cytidine 5'-diphospho)-2-C-methyl-D-erythritol <=> 2-Phospho-4-(cytidine 5'-diphospho)-2-C-methyl-D-erythritol. 4-(Cytidine 5'-diphospho)-2-C-methyl-D-erythritol + ATP <=> 2-Phospho-4-(cytidine 5'-diphospho)-2-C-methyl-D-erythritol + ADP (R05634, EC 2.7.1.148). Catalysed by 4-diphosphocytidyl-2-C-methyl-D-erythritol kinase: ispE (OMP39_12350).
5) 2-Phospho-4-(cytidine 5'-diphospho)-2-C-methyl-D-erythritol <=> 2-C-Methyl-D-erythritol 2,4-cyclodiphosphate. 2-Phospho-4-(cytidine 5'-diphospho)-2-C-methyl-D-erythritol <=> 2-C-Methyl-D-erythritol 2,4-cyclodiphosphate + CMP (R05637, EC 4.6.1.12). Catalysed by 2-C-methyl-D-erythritol 2,4-cyclodiphosphate synthase: ispF (OMP39_08250).
6) 2-C-Methyl-D-erythritol 2,4-cyclodiphosphate <=> 1-Hydroxy-2-methyl-2-butenyl 4-diphosphate. 2-C-Methyl-D-erythritol 2,4-cyclodiphosphate + 2 Reduced ferredoxin <=> 1-Hydroxy-2-methyl-2-butenyl 4-diphosphate + H2O + 2 Oxidized ferredoxin (R08689, EC 1.17.7.1). Catalysed by (E)-4-hydroxy-3-methylbut-2-enyl-diphosphate synthase: ispG (OMP39_08660). Alternatively: 1-Hydroxy-2-methyl-2-butenyl 4-diphosphate + H2O + Oxidized flavodoxin <=> 2-C-Methyl-D-erythritol 2,4-cyclodiphosphate + Reduced flavodoxin (R10859, EC 1.17.7.3). Catalysed by (E)-4-hydroxy-3-methylbut-2-enyl-diphosphate synthase: ispG.
7) 1-Hydroxy-2-methyl-2-butenyl 4-diphosphate <=> Isopentenyl diphosphate. 1-Hydroxy-2-methyl-2-butenyl 4-diphosphate + 2 Reduced ferredoxin + 2 H+ <=> Isopentenyl diphosphate + 2 Oxidized ferredoxin + H2O (R05884, EC 1.17.7.4). Catalysed by 4-hydroxy-3-methylbut-2-en-1-yl diphosphate reductase: ispH (OMP39_04925).
8) Isopentenyl diphosphate <=> Dimethylallyl diphosphate. Reaction R01123. No gene is listed for this step.

Pimeloyl-ACP biosynthesis, BioC-BioH pathway, malonyl-ACP => pimeloyl-ACP (module M00572, partly present):
1) Malonyl-[acyl-carrier protein] <=> Malonyl-[acp] methyl ester. Reaction R09543. No gene is listed for this step.
2) Malonyl-[acp] methyl ester <=> 3-Ketoglutaryl-[acp] methyl ester. Malonyl-[acp] methyl ester + Malonyl-[acyl-carrier protein] <=> 3-Ketoglutaryl-[acp] methyl ester + CO2 + Acyl-carrier protein (R10115, EC 2.3.1.179). Catalysed by 3-oxoacyl-[acyl-carrier-protein] synthase II: fabF.
3) 3-Ketoglutaryl-[acp] methyl ester <=> 3-Hydroxyglutaryl-[acp] methyl ester. 3-Ketoglutaryl-[acp] methyl ester + NADPH + H+ <=> 3-Hydroxyglutaryl-[acp] methyl ester + NADP+ (R10116, EC 1.1.1.100). Catalysed by 3-oxoacyl-[acyl-carrier protein] reductase: fabG, OMP39_01995, OMP39_11035.
4) 3-Hydroxyglutaryl-[acp] methyl ester <=> Enoylglutaryl-[acp] methyl ester. 3-Hydroxyglutaryl-[acp] methyl ester <=> Enoylglutaryl-[acp] methyl ester + H2O (R10117, EC 4.2.1.59). Catalysed by 3-hydroxyacyl-[acyl-carrier-protein] dehydratase: fabZ.
5) Enoylglutaryl-[acp] methyl ester <=> Glutaryl-[acp] methyl ester. Enoylglutaryl-[acp] methyl ester + NADPH + H+ <=> Glutaryl-[acp] methyl ester + NADP+ (R10118, EC 1.3.1.10). Catalysed by enoyl-[acyl-carrier protein] reductase I: fabI.
6) Glutaryl-[acp] methyl ester <=> 3-Ketopimeloyl-[acp] methyl ester. Glutaryl-[acp] methyl ester + Malonyl-[acyl-carrier protein] <=> 3-Ketopimeloyl-[acp] methyl ester + CO2 + Acyl-carrier protein (R10119, EC 2.3.1.179). Catalysed by 3-oxoacyl-[acyl-carrier-protein] synthase II: fabF.
7) 3-Ketopimeloyl-[acp] methyl ester <=> 3-Hydroxypimeloyl-[acp] methyl ester. 3-Ketopimeloyl-[acp] methyl ester + NADPH + H+ <=> 3-Hydroxypimeloyl-[acp] methyl ester + NADP+ (R10120, EC 1.1.1.100). Catalysed by 3-oxoacyl-[acyl-carrier protein] reductase: fabG, OMP39_01995, OMP39_11035.
8) 3-Hydroxypimeloyl-[acp] methyl ester <=> Enoylpimeloyl-[acp] methyl ester. 3-Hydroxypimeloyl-[acp] methyl ester <=> Enoylpimeloyl-[acp] methyl ester + H2O (R10121, EC 4.2.1.59). Catalysed by 3-hydroxyacyl-[acyl-carrier-protein] dehydratase: fabZ.
9) Enoylpimeloyl-[acp] methyl ester <=> Pimeloyl-[acyl-carrier protein] methyl ester. Enoylpimeloyl-[acp] methyl ester + NADPH + H+ <=> Pimeloyl-[acyl-carrier protein] methyl ester + NADP+ (R10122, EC 1.3.1.10). Catalysed by enoyl-[acyl-carrier protein] reductase I: fabI.
10) Pimeloyl-[acyl-carrier protein] methyl ester <=> Pimeloyl-[acyl-carrier protein]. Reaction R09725. No gene is listed for this step.

Ubiquinone biosynthesis, prokaryotes, chorismate (+ polyprenyl-PP) => ubiquinol (module M00117, partly present):
1) Chorismate <=> 4-Hydroxybenzoate. Reaction R01302. No gene is listed for this step.
2) 4-Hydroxybenzoate + all-trans-Polyprenyl diphosphate <=> 4-Hydroxy-3-polyprenylbenzoate. all-trans-Polyprenyl diphosphate + 4-Hydroxybenzoate <=> 4-Hydroxy-3-polyprenylbenzoate + Diphosphate (R05000, EC 2.5.1.39). Catalysed by 4-hydroxybenzoate polyprenyltransferase: ubiA (OMP39_14740).
3) 4-Hydroxy-3-polyprenylbenzoate <=> 2-Polyprenylphenol. 2-Polyprenylphenol + CO2 <=> 4-Hydroxy-3-polyprenylbenzoate (R04985, EC 4.1.1.98). Catalysed by 4-hydroxy-3-polyprenylbenzoate decarboxylase: OMP39_10350; flavin prenyltransferase: OMP39_02405.
4) 2-Polyprenylphenol <=> 2-Polyprenyl-6-hydroxyphenol. Reaction R08768. No gene is listed for this step.
5) 2-Polyprenyl-6-hydroxyphenol <=> 2-Polyprenyl-6-methoxyphenol. 2-Polyprenyl-6-hydroxyphenol + S-Adenosyl-L-methionine <=> 2-Polyprenyl-6-methoxyphenol + S-Adenosyl-L-homocysteine (R08769, EC 2.1.1.222). Catalysed by 2-polyprenyl-6-hydroxyphenyl methylase / 3-demethylubiquinone-9 3-methyltransferase: ubiG (OMP39_10690).
6) 2-Polyprenyl-6-methoxyphenol <=> 2-Methoxy-6-all-trans-polyprenyl-1,4-benzoquinol. 2-Polyprenyl-6-methoxyphenol + Oxygen <=> 2-Methoxy-6-all-trans-polyprenyl-1,4-benzoquinol + H2O (R12658, EC 1.14.13.-). Catalysed by 2-octaprenyl-6-methoxyphenol hydroxylase: OMP39_01365.
7) 2-Methoxy-6-all-trans-polyprenyl-1,4-benzoquinol <=> 5-Methoxy-2-methyl-3-(all-trans-polyprenyl)benzene-1,4-diol. S-Adenosyl-L-methionine + 2-Methoxy-6-all-trans-polyprenyl-1,4-benzoquinol <=> S-Adenosyl-L-homocysteine + 5-Methoxy-2-methyl-3-(all-trans-polyprenyl)benzene-1,4-diol (R09737, EC 2.1.1.201). Catalysed by demethylmenaquinone methyltransferase / 2-methoxy-6-polyprenyl-1,4-benzoquinol methylase: ubiE (OMP39_03410).
8) 5-Methoxy-2-methyl-3-(all-trans-polyprenyl)benzene-1,4-diol <=> 3-Demethylubiquinol. 5-Methoxy-2-methyl-3-(all-trans-polyprenyl)benzene-1,4-diol + Reduced acceptor + Oxygen <=> 3-Demethylubiquinol + Acceptor + H2O (R12067, EC 1.14.99.60). Catalysed by 3-demethoxyubiquinol 3-hydroxylase: coq7 (OMP39_13050).
9) 3-Demethylubiquinol <=> Ubiquinol. S-Adenosyl-L-methionine + 3-Demethylubiquinol <=> S-Adenosyl-L-homocysteine + Ubiquinol (R12657, EC 2.1.1.64). Catalysed by 2-polyprenyl-6-hydroxyphenyl methylase / 3-demethylubiquinone-9 3-methyltransferase: ubiG.

Ubiquinone biosynthesis, O2-independent, prokaryotes, chorismate (+ polyprenyl-PP) => ubiquinol (module M00989, partly present):
1) Chorismate <=> 4-Hydroxybenzoate. Reaction R01302. No gene is listed for this step.
2) 4-Hydroxybenzoate + all-trans-Polyprenyl diphosphate <=> 4-Hydroxy-3-polyprenylbenzoate. Reaction R05000 (ubiA), as in step 2 of module M00117.
3) 4-Hydroxy-3-polyprenylbenzoate <=> 2-Polyprenylphenol. Reaction R04985 (OMP39_10350, OMP39_02405), as in step 3 of module M00117.
4) 2-Polyprenylphenol <=> 2-Polyprenyl-6-hydroxyphenol. 2-Polyprenylphenol + Prephenate + Acceptor <=> 2-Polyprenyl-6-hydroxyphenol + Phenylpyruvate + CO2 + Reduced acceptor (R13439, EC 1.97.1.15). Catalysed by 2-(all-trans-polyprenyl)phenol 6-hydroxylase (prephenate) UbiU: OMP39_02845; 2-(all-trans-polyprenyl)phenol 6-hydroxylase (prephenate) UbiV: OMP39_02850.
5) 2-Polyprenyl-6-hydroxyphenol <=> 2-Polyprenyl-6-methoxyphenol. Reaction R08769 (ubiG), as in step 5 of module M00117.
6) 2-Polyprenyl-6-methoxyphenol <=> 2-Methoxy-6-all-trans-polyprenyl-1,4-benzoquinol. 2-Polyprenyl-6-methoxyphenol + Prephenate + Acceptor <=> 2-Methoxy-6-all-trans-polyprenyl-1,4-benzoquinol + Phenylpyruvate + CO2 + Reduced acceptor (R13440, EC 1.97.1.15). Catalysed by 2-(all-trans-polyprenyl)phenol 6-hydroxylase (prephenate) UbiU: OMP39_02845; 2-(all-trans-polyprenyl)phenol 6-hydroxylase (prephenate) UbiV: OMP39_02850.
7) 2-Methoxy-6-all-trans-polyprenyl-1,4-benzoquinol <=> 5-Methoxy-2-methyl-3-(all-trans-polyprenyl)benzene-1,4-diol. Reaction R09737 (ubiE), as in step 7 of module M00117.
8) 5-Methoxy-2-methyl-3-(all-trans-polyprenyl)benzene-1,4-diol <=> 3-Demethylubiquinol. 5-Methoxy-2-methyl-3-(all-trans-polyprenyl)benzene-1,4-diol + Prephenate + Acceptor <=> 3-Demethylubiquinol + Phenylpyruvate + CO2 + Reduced acceptor (R13441, EC 1.97.1.15). Catalysed by 2-(all-trans-polyprenyl)phenol 6-hydroxylase (prephenate) UbiU: OMP39_02845; 2-(all-trans-polyprenyl)phenol 6-hydroxylase (prephenate) UbiV: OMP39_02850.
9) 3-Demethylubiquinol <=> Ubiquinol. Reaction R12657 (ubiG), as in step 9 of module M00117.

Formaldehyde assimilation, serine pathway (module M00346, partly present):
1) Glycine <=> L-Serine. 5,10-Methylenetetrahydrofolate + Glycine + H2O <=> Tetrahydrofolate + L-Serine (R00945, EC 2.1.2.1). Catalysed by glycine hydroxymethyltransferase: OMP39_10360.
2) L-Serine <=> Hydroxypyruvate. Reaction R00588. No gene is listed for this step.
3) Hydroxypyruvate <=> D-Glycerate. D-Glycerate + NAD+ <=> Hydroxypyruvate + NADH + H+ (R01388, EC 1.1.1.81). Catalysed by glyoxylate/hydroxypyruvate/2-ketogluconate reductase: OMP39_06610.
4) D-Glycerate <=> 2-Phospho-D-glycerate. D-Glycerate + ATP <=> 2-Phospho-D-glycerate + ADP (R08572, EC 2.7.1.165). Catalysed by glycerate 2-kinase: OMP39_11185.
5) 2-Phospho-D-glycerate <=> Phosphoenolpyruvate. Reaction R00658 (eno), as in step 9 of module M00001.
6) Phosphoenolpyruvate <=> Oxaloacetate. Reaction R00345 (ppc), as in step 3 of module M00173.
7) Oxaloacetate <=> (S)-Malate. Reaction R00342 (OMP39_05435), as in step 10 of module M00009.
8) (S)-Malate <=> L-Malyl-CoA. Reaction R01256. No gene is listed for this step.
9) L-Malyl-CoA <=> Glyoxylate. Reaction R00473. No gene is listed for this step.
10) Glyoxylate <=> Glycine. Reaction R00588. No gene is listed for this step.

De novo pyrimidine biosynthesis, glutamine (+ PRPP) => UMP (module M00051, partly present):
1) L-Glutamine <=> Carbamoyl phosphate. 2 ATP + L-Glutamine + HCO3- + H2O <=> 2 ADP + Orthophosphate + L-Glutamate + Carbamoyl phosphate (R00575, EC 6.3.5.5). Catalysed by carbamoyl-phosphate synthase large subunit: carB (OMP39_08990); carbamoyl-phosphate synthase small subunit: carA (OMP39_08995).
2) Carbamoyl phosphate <=> N-Carbamoyl-L-aspartate. Carbamoyl phosphate + L-Aspartate <=> Orthophosphate + N-Carbamoyl-L-aspartate (R01397, EC 2.1.3.2). Catalysed by aspartate carbamoyltransferase catalytic subunit: OMP39_02955.
3) N-Carbamoyl-L-aspartate <=> (S)-Dihydroorotate. (S)-Dihydroorotate + H2O <=> N-Carbamoyl-L-aspartate (R01993, EC 3.5.2.3). Catalysed by dihydroorotase: OMP39_02960, pyrC (OMP39_03180).
4) (S)-Dihydroorotate <=> Orotate. (S)-Dihydroorotate + Quinone <=> Orotate + Hydroquinone (R01868, EC 1.3.5.2). Catalysed by dihydroorotate dehydrogenase: OMP39_06450.
5) Orotate + 5-Phospho-alpha-D-ribose 1-diphosphate <=> Orotidine 5'-phosphate. Orotidine 5'-phosphate + Diphosphate <=> Orotate + 5-Phospho-alpha-D-ribose 1-diphosphate (R01870, EC 2.4.2.10). Catalysed by orotate phosphoribosyltransferase: pyrE (OMP39_00640).
6) Orotidine 5'-phosphate <=> UMP. Orotidine 5'-phosphate <=> UMP + CO2 (R00965, EC 4.1.1.23). Catalysed by orotidine-5'-phosphate decarboxylase: pyrF (OMP39_00945).

Leucine degradation, leucine => acetoacetate + acetyl-CoA (module M00036, partly present):
1) L-Leucine <=> 4-Methyl-2-oxopentanoate. L-Leucine + 2-Oxoglutarate <=> 4-Methyl-2-oxopentanoate + L-Glutamate (R01090, EC 2.6.1.42). Catalysed by branched-chain amino acid aminotransferase: OMP39_14300.
2) 4-Methyl-2-oxopentanoate + Enzyme N6-(lipoyl)lysine => [Dihydrolipoyllysine-residue (2-methylpropanoyl)transferase] S-(3-methylbutanoyl)dihydrolipoyllysine. Reaction R07601 then R07602. No gene is listed for this step.
3) [Dihydrolipoyllysine-residue (2-methylpropanoyl)transferase] S-(3-methylbutanoyl)dihydrolipoyllysine <=> 3-Methylbutanoyl-CoA + Enzyme N6-(dihydrolipoyl)lysine. Reaction R04097. No gene is listed for this step.
4) Enzyme N6-(dihydrolipoyl)lysine <=> Enzyme N6-(lipoyl)lysine. Reaction R07618 (lpdA), as in step 6 of module M00009.
5) From the product of step 3: 3-Methylbutanoyl-CoA <=> 3-Methylcrotonyl-CoA. 3-Methylbutanoyl-CoA + FAD <=> 3-Methylcrotonyl-CoA + FADH2 (R04095, EC 1.3.8.4, 1.3.8.7). Catalysed by acyl-CoA dehydrogenase: OMP39_06905, OMP39_09280; isovaleryl-CoA dehydrogenase: OMP39_12695.
6) 3-Methylcrotonyl-CoA <=> 3-Methylglutaconyl-CoA. ATP + 3-Methylcrotonyl-CoA + HCO3- <=> ADP + Orthophosphate + 3-Methylglutaconyl-CoA (R04138, EC 6.4.1.4). Catalysed by 3-methylcrotonyl-CoA carboxylase alpha subunit: OMP39_12470; 3-methylcrotonyl-CoA carboxylase beta subunit: OMP39_12480.
7) 3-Methylglutaconyl-CoA <=> (S)-3-Hydroxy-3-methylglutaryl-CoA. (S)-3-Hydroxy-3-methylglutaryl-CoA <=> 3-Methylglutaconyl-CoA + H2O (R02085, EC 4.2.1.18). Catalysed by methylglutaconyl-CoA hydratase: OMP39_12475, OMP39_14395.
8) (S)-3-Hydroxy-3-methylglutaryl-CoA <=> Acetoacetate. (S)-3-Hydroxy-3-methylglutaryl-CoA <=> Acetyl-CoA + Acetoacetate (R01360, EC 4.1.3.4). Catalysed by hydroxymethylglutaryl-CoA lyase: OMP39_12460.

NAD biosynthesis, tryptophan => quinolinate => NAD (module M00912, partly present):
1) L-Tryptophan <=> L-Formylkynurenine. L-Tryptophan + Oxygen <=> L-Formylkynurenine (R00678, EC 1.13.11.11). Catalysed by tryptophan 2,3-dioxygenase: kynA (OMP39_10950).
2) L-Formylkynurenine <=> L-Kynurenine. L-Formylkynurenine + H2O <=> Formate + L-Kynurenine (R01959, EC 3.5.1.9). Catalysed by arylformamidase: kynB (OMP39_10940).
3) L-Kynurenine <=> 3-Hydroxy-L-kynurenine. Reaction R01960. No gene is listed for this step.
4) 3-Hydroxy-L-kynurenine <=> 3-Hydroxyanthranilate. 3-Hydroxy-L-kynurenine + H2O <=> 3-Hydroxyanthranilate + L-Alanine (R02668, EC 3.7.1.3). Catalysed by kynureninase: kynU (OMP39_10945).
5) 3-Hydroxyanthranilate <=> 2-Amino-3-carboxymuconate semialdehyde. Reaction R02665. No gene is listed for this step.
6) 2-Amino-3-carboxymuconate semialdehyde <=> Quinolinate. Quinolinate + H2O <=> 2-Amino-3-carboxymuconate semialdehyde (R04293). Non-enzymatic.
7) Quinolinate <=> Nicotinate D-ribonucleotide. Reaction R03348 (nadC), as in step 3 of module M00115.
8) Nicotinate D-ribonucleotide <=> Deamino-NAD+. Reaction R03005 (nadD), as in step 4 of module M00115.
9) Deamino-NAD+ <=> NAD+. Reaction R00257 (OMP39_09590), as in step 5 of module M00115.

PreQ1 biosynthesis, GTP => 7-Aminomethyl-7-deazaguanine (module M00988, partly present):
1) GTP <=> Formamidopyrimidine nucleoside triphosphate. Reaction R00428 (OMP39_11370, folE2), as in step 1 of module M00126.
2) Formamidopyrimidine nucleoside triphosphate <=> 2,5-Diaminopyrimidine nucleoside triphosphate. Reaction R05046 (OMP39_11370, folE2), as in step 2 of module M00126.
3) 2,5-Diaminopyrimidine nucleoside triphosphate <=> 2,5-Diamino-6-(5'-triphosphoryl-3',4'-trihydroxy-2'-oxopentyl)-amino-4-oxopyrimidine. Reaction R05048 (OMP39_11370, folE2), as in step 3 of module M00126.
4) 2,5-Diamino-6-(5'-triphosphoryl-3',4'-trihydroxy-2'-oxopentyl)-amino-4-oxopyrimidine <=> 7,8-Dihydroneopterin 3'-triphosphate. Reaction R04639 (OMP39_11370, folE2), as in step 4 of module M00126.
5) 7,8-Dihydroneopterin 3'-triphosphate <=> 6-Carboxy-5,6,7,8-tetrahydropterin. Reaction R09959. No gene is listed for this step.
6) 6-Carboxy-5,6,7,8-tetrahydropterin <=> 7-Carboxy-7-carbaguanine. Reaction R10002. No gene is listed for this step.
7) 7-Carboxy-7-carbaguanine <=> 7-Cyano-7-carbaguanine. 2 ATP + Ammonia + 7-Carboxy-7-carbaguanine <=> 2 AMP + 2 Diphosphate + 7-Cyano-7-carbaguanine (R09978, EC 6.3.4.20). Catalysed by 7-cyano-7-deazaguanine synthase: queC (OMP39_01455).
8) 7-Cyano-7-carbaguanine <=> 7-Aminomethyl-7-carbaguanine. 7-Aminomethyl-7-carbaguanine + 2 NADP+ <=> 7-Cyano-7-carbaguanine + 2 NADPH + 2 H+ (R07605, EC 1.7.1.13). Catalysed by 7-cyano-7-deazaguanine reductase: queF (OMP39_08045).

Pyridoxal phosphate biosynthesis, erythrose-4P => pyridoxal-P (module M00124, partly present):
1) D-Erythrose 4-phosphate <=> 4-Phospho-D-erythronate. Reaction R01825. No gene is listed for this step.
2) 4-Phospho-D-erythronate <=> 2-Oxo-3-hydroxy-4-phosphobutanoate. Reaction R04210. No gene is listed for this step.
3) 2-Oxo-3-hydroxy-4-phosphobutanoate <=> O-Phospho-4-hydroxy-L-threonine. O-Phospho-4-hydroxy-L-threonine + 2-Oxoglutarate <=> 2-Oxo-3-hydroxy-4-phosphobutanoate + L-Glutamate (R05085, EC 2.6.1.52). Catalysed by phosphoserine aminotransferase: serC.
4) O-Phospho-4-hydroxy-L-threonine <=> 2-Amino-3-oxo-4-phosphonooxybutyrate. O-Phospho-4-hydroxy-L-threonine + NAD+ <=> 2-Amino-3-oxo-4-phosphonooxybutyrate + NADH + H+ (R05681, EC 1.1.1.262). Catalysed by 4-hydroxythreonine-4-phosphate dehydrogenase: pdxA (OMP39_02170).
5) 2-Amino-3-oxo-4-phosphonooxybutyrate <=> 3-Amino-2-oxopropyl phosphate. 2-Amino-3-oxo-4-phosphonooxybutyrate <=> 3-Amino-2-oxopropyl phosphate + CO2 (R07406, EC 1.1.1.262). Catalysed by 4-hydroxythreonine-4-phosphate dehydrogenase: pdxA.
6) 3-Amino-2-oxopropyl phosphate <=> Pyridoxine phosphate. 3-Amino-2-oxopropyl phosphate + 1-Deoxy-D-xylulose 5-phosphate <=> Pyridoxine phosphate + Orthophosphate + 2 H2O (R05838, EC 2.6.99.2). Catalysed by pyridoxine 5-phosphate synthase: OMP39_02795.
7) Pyridoxine phosphate <=> Pyridoxal phosphate. Pyridoxine phosphate + Oxygen <=> Hydrogen peroxide + Pyridoxal phosphate (R00278, EC 1.4.3.5). Catalysed by pyridoxamine 5'-phosphate oxidase: pdxH (OMP39_10320).

ADP-LDmanHep biosynthesis, sedoheptulose-7P => ADP-LDmanHep (module M00064, partly present):
1) Sedoheptulose 7-phosphate <=> D-glycero-beta-D-manno-Heptose 7-phosphate (R05645, EC 5.3.1.28). Catalysed by D-sedoheptulose 7-phosphate isomerase: OMP39_14690.
2) D-glycero-beta-D-manno-Heptose 7-phosphate <=> D-glycero-beta-D-manno-Heptose 1,7-bisphosphate. ATP + D-glycero-beta-D-manno-Heptose 7-phosphate <=> ADP + D-glycero-beta-D-manno-Heptose 1,7-bisphosphate (R05646, EC 2.7.1.167). Catalysed by D-beta-D-heptose 7-phosphate kinase / D-beta-D-heptose 1-phosphate adenosyltransferase: hldE (OMP39_04235).
3) D-glycero-beta-D-manno-Heptose 1,7-bisphosphate <=> D-glycero-beta-D-manno-Heptose 1-phosphate. D-glycero-beta-D-manno-Heptose 1,7-bisphosphate + H2O <=> D-glycero-beta-D-manno-Heptose 1-phosphate + Orthophosphate (R05647, EC 3.1.3.82). Catalysed by D-glycero-D-manno-heptose 1,7-bisphosphate phosphatase: OMP39_04325, gmhB (OMP39_12735), gmhB (OMP39_12740).
4) D-glycero-beta-D-manno-Heptose 1-phosphate <=> ADP-D-glycero-beta-D-manno-heptose. ATP + D-glycero-beta-D-manno-Heptose 1-phosphate <=> Diphosphate + ADP-D-glycero-beta-D-manno-heptose (R05644, EC 2.7.7.70). Catalysed by D-beta-D-heptose 7-phosphate kinase / D-beta-D-heptose 1-phosphate adenosyltransferase: hldE.
5) ADP-D-glycero-beta-D-manno-heptose <=> ADP-L-glycero-beta-D-manno-heptose. Reaction R05176. No gene is listed for this step.

Tyrosine degradation, tyrosine => homogentisate (module M00044, partly present):
1) L-Tyrosine <=> 3-(4-Hydroxyphenyl)pyruvate. Reaction R00734 (hisC, OMP39_06245, OMP39_14270), as in step 3 of module M00025.
2) 3-(4-Hydroxyphenyl)pyruvate <=> Homogentisate. 3-(4-Hydroxyphenyl)pyruvate + Oxygen <=> Homogentisate + CO2 (R02521, EC 1.13.11.27). Catalysed by 4-hydroxyphenylpyruvate dioxygenase: hppD (OMP39_12895).
3) Homogentisate <=> 4-Maleylacetoacetate. Reaction R02519. No gene is listed for this step.
4) 4-Maleylacetoacetate <=> 4-Fumarylacetoacetate (R03181, EC 5.2.1.2). Catalysed by maleylacetoacetate isomerase: maiA (OMP39_07210).
5) 4-Fumarylacetoacetate <=> Acetoacetate + Fumarate. Acetoacetate + Fumarate <=> 4-Fumarylacetoacetate + H2O (R01364, EC 3.7.1.2). Catalysed by fumarylacetoacetase: fahA (OMP39_11985); fumarylacetoacetate (FAA) hydrolase: OMP39_14055.

Trehalose biosynthesis, D-glucose-1P => trehalose (module M00565, partly present):
1) D-Glucose 1-phosphate <=> ADP-glucose. Reaction R00948. No gene is listed for this step.
2) ADP-glucose <=> Amylose. ADP-glucose + Amylose <=> ADP + Amylose (R02421, EC 2.4.1.21). Catalysed by starch synthase: glgA (OMP39_01930).
3) Amylose <=> Starch (R02110, EC 2.4.1.18). Catalysed by 1,4-alpha-glucan branching enzyme: glgB (OMP39_01835).
4) Starch <=> Maltodextrin. Starch + n H2O <=> (n+1) Maltodextrin (R11261, EC 3.2.1.68). Catalysed by isoamylase: glgX (OMP39_01855), glgX (OMP39_01915).
5) Maltodextrin <=> 1-alpha-D-[(1->4)-alpha-D-Glucosyl](n-1)-alpha-D-glucopyranoside. Reaction R01824. No gene is listed for this step.
6) 1-alpha-D-[(1->4)-alpha-D-Glucosyl](n-1)-alpha-D-glucopyranoside <=> alpha,alpha-Trehalose. 1-alpha-D-[(1->4)-alpha-D-Glucosyl](n-1)-alpha-D-glucopyranoside + H2O <=> alpha,alpha-Trehalose + Maltodextrin (R11256, EC 3.2.1.141). Catalysed by maltooligosyltrehalose trehalohydrolase: treZ (OMP39_01920).

C1-unit interconversion, prokaryotes (module M00140, partly present):
1) Tetrahydrofolate <=> 5,10-Methylenetetrahydrofolate. Reaction R00945 (OMP39_10360), as in step 1 of module M00346.
2) 5,10-Methylenetetrahydrofolate <=> 5,10-Methenyltetrahydrofolate. 5,10-Methylenetetrahydrofolate + NADP+ <=> 5,10-Methenyltetrahydrofolate + NADPH (R01220, EC 1.5.1.5). Catalysed by methylenetetrahydrofolate dehydrogenase (NADP+) / methenyltetrahydrofolate cyclohydrolase: folD (OMP39_06470).
3) 5,10-Methenyltetrahydrofolate <=> 10-Formyltetrahydrofolate. 5,10-Methenyltetrahydrofolate + H2O <=> 10-Formyltetrahydrofolate + H+ (R01655, EC 3.5.4.9). Catalysed by methylenetetrahydrofolate dehydrogenase (NADP+) / methenyltetrahydrofolate cyclohydrolase: folD.
4) 10-Formyltetrahydrofolate <=> Tetrahydrofolate. Reaction R00943. No gene is listed for this step.

Entner-Doudoroff pathway, glucose-6P => glyceraldehyde-3P + pyruvate (module M00008, partly present):
1) beta-D-Glucose 6-phosphate <=> D-Glucono-1,5-lactone 6-phosphate. Reaction R02736 (zwf), as in step 1 of module M00004.
2) D-Glucono-1,5-lactone 6-phosphate <=> 6-Phospho-D-gluconate. Reaction R02035. No gene is listed for this step.
3) 6-Phospho-D-gluconate <=> 2-Dehydro-3-deoxy-6-phospho-D-gluconate. 6-Phospho-D-gluconate <=> 2-Dehydro-3-deoxy-6-phospho-D-gluconate + H2O (R02036, EC 4.2.1.12). Catalysed by phosphogluconate dehydratase: edd (OMP39_10305).
4) 2-Dehydro-3-deoxy-6-phospho-D-gluconate <=> D-Glyceraldehyde 3-phosphate + Pyruvate (R05605, EC 4.1.2.14). Catalysed by 2-dehydro-3-deoxyphosphogluconate aldolase / (4S)-4-hydroxy-2-oxoglutarate aldolase: OMP39_10300.

Isoleucine biosynthesis, pyruvate => 2-oxobutanoate (module M00535, partly present):
1) Pyruvate <=> (R)-2-Methylmalate. Reaction R07399. No gene is listed for this step.
2) (R)-2-Methylmalate <=> 2-Methylmaleate. (R)-2-Methylmalate <=> 2-Methylmaleate + H2O (R03896, EC 4.2.1.35). Catalysed by 3-isopropylmalate/(R)-2-methylmalate dehydratase large subunit: leuC; 3-isopropylmalate/(R)-2-methylmalate dehydratase small subunit: leuD.
3) 2-Methylmaleate <=> D-erythro-3-Methylmalate. 2-Methylmaleate + H2O <=> D-erythro-3-Methylmalate (R03898, EC 4.2.1.35). Catalysed by 3-isopropylmalate/(R)-2-methylmalate dehydratase large subunit: leuC; 3-isopropylmalate/(R)-2-methylmalate dehydratase small subunit: leuD.
4) D-erythro-3-Methylmalate <=> 2-Oxobutanoate. 2-Oxobutanoate + CO2 + NADH + H+ <=> D-erythro-3-Methylmalate + NAD+ (R00994, EC 1.1.1.85). Catalysed by 3-isopropylmalate dehydrogenase: leuB.

Thiamine biosynthesis, archaea, AIR (+ NAD+) => TMP/TPP (module M00896, partly present):
1) Glycine + NAD+ <=> ADP-5-ethyl-4-methylthiazole-2-carboxylate. Reaction R12026. No gene is listed for this step.
2) ADP-5-ethyl-4-methylthiazole-2-carboxylate <=> 2-(2-Carboxy-4-methylthiazol-5-yl)ethyl phosphate. Reaction R10711. No gene is listed for this step.
3) New starting compound: Aminoimidazole ribotide <=> 4-Amino-2-methyl-5-(phosphooxymethyl)pyrimidine. Aminoimidazole ribotide + S-Adenosyl-L-methionine <=> 4-Amino-2-methyl-5-(phosphooxymethyl)pyrimidine + 5'-Deoxyadenosine + L-Methionine + Formate + CO (R03472, EC 4.1.99.17). Catalysed by phosphomethylpyrimidine synthase: thiC (OMP39_07320).
4) 4-Amino-2-methyl-5-(phosphooxymethyl)pyrimidine <=> 4-Amino-5-hydroxymethyl-2-methylpyrimidine diphosphate. ATP + 4-Amino-2-methyl-5-(phosphooxymethyl)pyrimidine <=> ADP + 4-Amino-5-hydroxymethyl-2-methylpyrimidine diphosphate (R04509, EC 2.7.4.7). Catalysed by hydroxymethylpyrimidine/phosphomethylpyrimidine kinase: OMP39_12160.
5) 4-Amino-5-hydroxymethyl-2-methylpyrimidine diphosphate + 2-(2-Carboxy-4-methylthiazol-5-yl)ethyl phosphate <=> Thiamin monophosphate. Reaction R10712. No gene is listed for this step.
6) Thiamin monophosphate <=> Thiamin diphosphate. ATP + Thiamin monophosphate <=> ADP + Thiamin diphosphate (R00617, EC 2.7.4.16). Catalysed by thiamine-monophosphate kinase: thiL (OMP39_01130).

C10-C20 isoprenoid biosynthesis, bacteria (module M00364, partly present):
1) Dimethylallyl diphosphate + Isopentenyl diphosphate <=> Geranyl diphosphate. Dimethylallyl diphosphate + Isopentenyl diphosphate <=> Diphosphate + Geranyl diphosphate (R01658, EC 2.5.1.1). Catalysed by farnesyl diphosphate synthase: OMP39_04520.
2) Geranyl diphosphate + Isopentenyl diphosphate <=> trans,trans-Farnesyl diphosphate. Geranyl diphosphate + Isopentenyl diphosphate <=> Diphosphate + trans,trans-Farnesyl diphosphate (R02003, EC 2.5.1.10). Catalysed by farnesyl diphosphate synthase: OMP39_04520.
